AGORA2 Helicobacter pylori Hp P 4: Exchange/demand reaction
Organism: Helicobacter pylori Hp P 4
126 reactions and 105 genes.
Reactions are grouped by the subsystem they have in other AGORA2 strains.

reaction | equation | compartment | EC | gene rule | PMID
Demand for ATP, Cytosolic | ATP + H2O -> ADP + H+ + phosphate | cytoplasm | - | - | -
DNA replication | -> DNA replication | cytoplasm | - | unknown genes and AYS44_RS03315 and unknown gene and (AYS44_RS04305 or WP_001151035.1) and unknown genes and (AYS44_RS06520 or WP_000681524.1 or AYS44_RS01520 or WP_001897195.1) and unknown gene and AYS44_RS04380 and AYS44_RS00475 and (AYS44_RS07180 or WP_000482401.1) and unknown gene and (WP_001181966.1 or AYS44_RS03320) and unknown gene and AYS44_RS00110 and AYS44_RS03870 and AYS44_RS05285 and unknown gene and (AYS44_RS00995 or WP_000601620.1) | -
Protein biosynthesis | -> Protein biosynthesis | cytoplasm | - | AYS44_RS07435 and AYS44_RS07535 and AYS44_RS02970 and AYS44_RS07970 and AYS44_RS03620 and AYS44_RS07480 and AYS44_RS06920 and AYS44_RS06465 and AYS44_RS07505 and AYS44_RS01355 and AYS44_RS03195 and AYS44_RS07525 and AYS44_RS03880 and AYS44_RS07550 and AYS44_RS07515 and AYS44_RS05440 and AYS44_RS07230 and AYS44_RS01555 and AYS44_RS05365 and AYS44_RS00645 and AYS44_RS07415 and AYS44_RS06695 and AYS44_RS02540 and AYS44_RS06915 and unknown gene and AYS44_RS07540 and AYS44_RS07530 and AYS44_RS07470 and AYS44_RS02425 and AYS44_RS07475 and AYS44_RS01830 and AYS44_RS07500 and AYS44_RS07440 and AYS44_RS07175 and (AYS44_RS04895 or WP_001223525.1) and AYS44_RS07485 and AYS44_RS03375 and AYS44_RS05360 and AYS44_RS01920 and AYS44_RS06905 and AYS44_RS07460 and AYS44_RS02420 and AYS44_RS06900 and AYS44_RS00210 and AYS44_RS03270 and AYS44_RS01560 and unknown genes and AYS44_RS03570 and AYS44_RS07465 and AYS44_RS04095 and AYS44_RS07160 and AYS44_RS07425 and AYS44_RS07185 and AYS44_RS07555 and AYS44_RS06395 and AYS44_RS01320 and AYS44_RS06685 and AYS44_RS07520 and AYS44_RS01350 and AYS44_RS06950 and AYS44_RS06925 and AYS44_RS06665 and AYS44_RS00040 and AYS44_RS06000 and (WP_000561630.1 or AYS44_RS04430) and AYS44_RS07430 and AYS44_RS07495 and AYS44_RS07510 and AYS44_RS05755 and AYS44_RS06880 and AYS44_RS00680 and AYS44_RS04675 and AYS44_RS07545 and AYS44_RS06450 and AYS44_RS01545 and AYS44_RS07490 | -
RNA transcription | -> RNA transcription | cytoplasm | - | AYS44_RS07420 and (AYS44_RS04115 or WP_001877008.1) and AYS44_RS06910 and AYS44_RS03995 and (WP_000725893.1 or AYS44_RS01375) and unknown gene and AYS44_RS06910 and (WP_001112510.1 or AYS44_RS00045) and AYS44_RS06670 and unknown genes and AYS44_RS00385 and unknown gene | -
Boundary reactions, cytoplasm, leaves the system: 4-Hydroxy-benzyl alcohol; 5-deoxyribose; 5-Methylthio-D-ribose; S-Adenosyl-4-methylthio-2-oxobutanoate; Sodium; Biotin; 5-Deoxyadenosine; L-homocysteine; KDO(2)-lipid IV(A) with laurate.
Boundary reactions, cytoplasm, both ways: 4,5-dihydroxy-2,3-pentanedione; Produced biomass; Sulfur.
Boundary reactions, extracellular, both ways: 7-Aminoclonazepam; chenodeoxycholate; Acetate; Acetoacetate; Adenine; Adenosylcobalamin; 2-Oxoglutarate; L-alanine; L-alanyl-L-aspartate; L-alanyl-L-glutamine; L-alanyl-L-glutamate; L-alanylglycine; L-alanyl-L-histidine; L-alanyl-L-leucine; L-alanyl-L-threonine; 7-Amino Nitrozepam; L-arginine; L-asparagine; L-aspartate; Biotin; Butyrate; benzoate; Benzamide; calcium(2+); L-cysteinylglycine; Chloramphenicol; Cholate; Chloride; Carbon dioxide; Co2+; Cu2+; L-cysteine; Clonazepam; deoxycholic acid; laurate; glycochenodeoxycholate; Fe2+; Fe3+; Folate; Fumarate; D-Galactose; glycocholate; D-glucose; D-gluconate; L-glutamine; L-glutamate; Glycine; Glycyl-L-asparagine; Glycyl-L-aspartate; glycine betaine; Gly-Cys; Glycyl-L-glutamine; Glycyl-L-glutamate; Glycylleucine; Glycyl-L-methionine; Glycylphenylalanine; Glycylproline; Glycyl-L-tyrosine; proton; Water; Hydrogen sulfide; L-histidine; Hypoxanthine; L-isoleucine; potassium; L-lactate; L-leucine; L-lysine; L-malate; D-Methionine; L-methionine; L-methionyl-L-alanine; L-methionine-R-sulfoxide; L-Methionine Sulfoxide; magnesium; Mn2+; Menaquinone 8; Sodium; Nicotinamide; Nitrosochloramphenicol; Ammonium; nickel; Nitrite; Nitrazepam, Benzalin, Neozepam; O2; L-phenylalanine; Protoheme; hydrogenphosphate; Pimelate; (R)-Pantothenate; Diphosphate; L-proline; Putrescine; Pyridoxine; Pyruvate; Riboflavin; L-serine; sulfate; Spermidine; Succinate; Taurine; taurocholate; taurochenodeoxycholate; Taurodeoxycholic acid; Thiamin; Thymidine; tetradecanoate (n-C14:0); Urea; L-valine; Zinc.